Unassigned in Salmonella enterica subsp enterica serovar Agona str 51 E 09
Subsystem of AGORA2 Salmonella enterica subsp enterica serovar Agona str 51 E 09, a genome-scale metabolic model of Salmonella enterica subsp enterica serovar Agona str 51 E 09, version 2.01. It holds 6 reactions and 15 genes.

- H+ + Oxaloacetate → CO2 + Pyruvate in the cytosol. Oxaloacetate Decarboxylase (EC 1.1.1.38, 1.1.1.40, 4.1.1.-, 4.1.1.3), encoded by (SA51_RS07920 or SA51_RS13160 or SA51_RS24455) or SA51_RS05050.
- ATP + H+ + Propionate → Propinol adenylate + Diphosphate in the cytosol. Propanoate:CoA ligase (AMP-forming) irreversible, encoded by SA51_RS21955 or WP_000083877.1.
- Propinol adenylate + CoA ⇌ AMP + H+ + Propanoyl-CoA in the cytosol. Propinol Adenylate:Coa Ligase (AMP-Forming) Ec:6.2.1.17 Ec:6.2.1.1, encoded by WP_000083877.1 or SA51_RS21955.
- ATP + D-glycerate → 3-Phospho-D-glycerate + ADP + H+ in the cytosol. ATP:(R)-Glycerate 3-Phosphotransferase Ec:2.7.1.31, encoded by (WP_000706487.1 or WP_006540521.1 or SA51_RS17775 or SA51_RS13360 or SA51_RS11065 or WP_000706331.1) or (SA51_RS08385 or SA51_RS24690).
- Isocitrate + NADP+ ⇌ oxalatosuccinate(3-) + H+ + NADPH in the cytosol. Isocitrate:NADP+ Oxidoreductase (Decarboxylating) Ec:1.1.1.42, encoded by SA51_RS16105.
- oxalatosuccinate(3-) + H+ → 2-Oxoglutarate + CO2 in the cytosol. Oxalosuccinate:NADP+ Oxidoreductase (Decarboxylating) Ec:1.1.1.42, encoded by SA51_RS16105.

Genes: SA51_RS07920, SA51_RS13160, SA51_RS24455, SA51_RS05050, SA51_RS16105, WP_000083877.1, SA51_RS21955, WP_000706487.1, WP_006540521.1, SA51_RS17775, SA51_RS13360, SA51_RS11065, WP_000706331.1, SA51_RS08385, SA51_RS24690